KBase model GCF_001040945.1: Valine, leucine and isoleucine degradation
Organism: Herbaspirillum seropedicae
13 reactions and 26 genes.
The model file names no subsystems; reactions are grouped by the subsystem or pathway that their identifiers have in BiGG, VMH, KEGG or MetaCyc, so a group may be only a fragment of its pathway.

1. (2S,3S)-3-hydroxy-2-methylbutanoyl-CoA:NAD+ oxidoreductase (rxn02933_c0), EC 1.1.1.178, 1.1.1.35
   NAD + 2-methyl-3-hydroxy-butyryl-CoA ⇌ NADH + H+ + 2-Methylacetoacetyl-CoA  (cytosol)
   Genes: ACP92_RS19985 and ACP92_RS05860 and ACP92_RS01260 and ACP92_RS04605 and ACP92_RS22580

2. acetyl-CoA:propanoyl-CoA 2-C-acetyltransferase (rxn00676_c0), EC 2.3.1.16, 2.3.1.9
   Acetyl-CoA + Propionyl-CoA ⇌ CoA + 2-Methylacetoacetyl-CoA  (cytosol)
   Genes: ACP92_RS19020 and ACP92_RS01180 and ACP92_RS19980 and ACP92_RS01265 and ACP92_RS04610

3. (S)-3-Hydroxy-3-methylglutaryl-CoA hydro-lyase (trans-3-methylglutaconyl-CoA-forming) (rxn01504_c0), EC 4.2.1.18
   HMG-CoA ⇌ H2O + 3-Methylglutaconyl-CoA  (cytosol)
   Genes: ACP92_RS15400

4. 3-Methylcrotonoyl-CoA:carbon-dioxide ligase (ADP-forming) (rxn02889_c0), EC 6.4.1.4
   ATP + H2CO3 + Dimethylacryloyl-CoA ⇌ ADP + Phosphate + H+ + 3-Methylglutaconyl-CoA  (cytosol)
   Genes: ACP92_RS23410 or ACP92_RS23405

5. L-Isoleucine:2-oxoglutarate aminotransferase (rxn01575_c0), EC 2.6.1.42
   2-Oxoglutarate + L-Isoleucine ⇌ L-Glutamate + 3MOP  (cytosol)
   Genes: ACP92_RS03330

6. L-Valine:2-oxoglutarate aminotransferase (rxn00903_c0), EC 2.6.1.42, 2.6.1.6
   2-Oxoglutarate + L-Valine ⇌ L-Glutamate + 3-Methyl-2-oxobutanoate  (cytosol)
   Genes: ACP92_RS03330

7. L-Leucine:2-oxoglutarate aminotransferase (rxn00806_c0), EC 2.6.1.42, 2.6.1.6, 2.6.1.67
   2-Oxoglutarate + L-Leucine ⇌ L-Glutamate + 4MOP  (cytosol)
   Genes: ACP92_RS03330

8. (S)-3-Hydroxyisobutyryl-CoA hydro-lyase (rxn02949_c0), EC 4.2.1.17
   H2O + Methacrylyl-CoA ⇌ (S)-3-Hydroxyisobutyryl-CoA  (cytosol)
   Genes: ACP92_RS12715 or (ACP92_RS19970 and ACP92_RS20615 and ACP92_RS01260 and paaG and ACP92_RS01270 and ACP92_RS18790)

9. (S)-3-Hydroxyisobutyryl-CoA hydrolase (rxn03433_c0), EC 3.1.2.4
   H2O + (S)-3-Hydroxyisobutyryl-CoA → CoA + H+ + 3-Hydroxyisobutyrate  (cytosol)
   Genes: ACP92_RS01610

10. (2S,3S)-3-Hydroxy-2-methylbutanoyl-CoA hydro-liase (rxn02934_c0), EC 4.2.1.17
   2-methyl-3-hydroxy-butyryl-CoA ⇌ H2O + Tiglyl-CoA  (cytosol)
   Genes: ACP92_RS19970 and ACP92_RS20615 and ACP92_RS01260 and paaG and ACP92_RS01270 and ACP92_RS18790

11. Branched-chain acyl-CoA dehydrogenase (rxn02270_c0), EC 1.3.99.12
   FADH2 + Tiglyl-CoA → FAD + H+ + 2-Methylbutyryl-CoA  (cytosol)
   Genes: ACP92_RS12720 or ACP92_RS14010

12. 3-Methylbutanoyl-CoA:(acceptor) 2,3-oxidoreductase (rxn02866_c0), EC 1.3.8.4, 1.3.99.10, 1.3.99.3
   FADH2 + Dimethylacryloyl-CoA → FAD + H+ + Isovaleryl-CoA  (cytosol)
   Genes: ACP92_RS23390 and ACP92_RS04615

13. L-Alanine:3-oxopropanoate aminotransferase (rxn02925_c0), EC 2.6.1.18
   L-Alanine + 3-Oxo-2-methylpropanoate ⇌ Pyruvate + L-3-Amino-isobutyrate  (cytosol)
   Genes: aptA